metacyc:L-lysine fermentation to acetate and butanoate in Pseudomonas putida KT2440
Subsystem of Pseudomonas putida KT2440 merged with RP_model_1_4 (brsynth/rptools), a genome-scale metabolic model of Pseudomonas putida KT2440. It holds 4 reactions and 4 genes.

1. R3E60B554, EC 2.7.2.1, 2.7.2.15
   acetate + ATP <-> acetyl phosphate + ADP  (cytoplasm)

2. REA1C9317, EC 2.3.1.8
   CoA + acetyl phosphate <-> acetyl-CoA + phosphate  (cytoplasm)
   Genes: PTA_PSEPK

3. R43732CB3_2, EC 2.3.1.9
   CoA + acetoacetyl-CoA <-> 2 acetyl-CoA  (cytoplasm)
   Genes: Q88L84_PSEPK

4. R43732CB3_1, EC 2.3.1.9
   CoA + acetoacetyl-CoA -> 2 acetyl-CoA  (cytoplasm)
   Genes: FADA_PSEPK or Q88KS4_PSEPK

Genes: FADA_PSEPK, Q88KS4_PSEPK, Q88L84_PSEPK, PTA_PSEPK